ATP-driven transport in an organism or community that the file does not name
Subsystem of SRR9205920.asm1 (Gibbons-Lab/2021_microbiome_course_data), a genome-scale metabolic model of an organism or community that the file does not name. It holds 10 reactions and 8 genes.
The model file names no subsystems; reactions are grouped by the subsystem or pathway that their identifiers have in BiGG, VMH, KEGG or MetaCyc, so a group may be only a fragment of its pathway.

1. L-arginine transport via ABC system, EC 3.6.3.21
   L-Arginine [extracellular space] + ATP [cytosol] + H2O [cytosol] -> ADP [cytosol] + L-Arginine [cytosol] + H+ [cytosol] + Phosphate [cytosol]
   Genes: k141_256_56 or k141_50_11 or k141_65_21 or k141_65_50 or k141_70_26

2. L-asparagine transport via ABC system
   L-Asparagine [extracellular space] + ATP [cytosol] + H2O [cytosol] -> ADP [cytosol] + L-Asparagine [cytosol] + H+ [cytosol] + Phosphate [cytosol]
   Genes: k141_256_56 or k141_50_11 or k141_70_26

3. Glycine transport via ABC system
   ATP [cytosol] + Glycine [extracellular space] + H2O [cytosol] -> ADP [cytosol] + Glycine [cytosol] + H+ [cytosol] + Phosphate [cytosol]
   Genes: k141_256_56 or k141_50_11 or k141_70_26

4. L-lysine transport via ABC system, EC 3.6.3.21
   ATP [cytosol] + H2O [cytosol] + L-Lysine [extracellular space] -> ADP [cytosol] + H+ [cytosol] + L-Lysine [cytosol] + Phosphate [cytosol]
   Genes: k141_256_56 or k141_50_11 or k141_70_26

5. NAabc
   ATP [cytosol] + H2O [cytosol] + Sodium [extracellular space] -> ADP [cytosol] + H+ [cytosol] + Sodium [cytosol] + Phosphate [cytosol]
   Genes: k141_256_30 or k141_92_154

6. PHEabc
   ATP [cytosol] + H2O [cytosol] + L-Phenylalanine [extracellular space] -> ADP [cytosol] + H+ [cytosol] + L-Phenylalanine [cytosol] + Phosphate [cytosol]
   Genes: k141_256_56 or k141_50_11 or k141_70_26

7. L-serine transport via ABC system
   ATP [cytosol] + H2O [cytosol] + L-Serine [extracellular space] -> ADP [cytosol] + H+ [cytosol] + Phosphate [cytosol] + L-Serine [cytosol]
   Genes: k141_256_56 or k141_50_11 or k141_70_26

8. L-threonine transport via ABC system
   ATP [cytosol] + H2O [cytosol] + L-Threonine [extracellular space] -> ADP [cytosol] + H+ [cytosol] + Phosphate [cytosol] + L-Threonine [cytosol]
   Genes: k141_172_187 or k141_256_56 or k141_50_11 or k141_70_26

9. TRPabc
   ATP [cytosol] + H2O [cytosol] + L-Tryptophan [extracellular space] -> ADP [cytosol] + H+ [cytosol] + Phosphate [cytosol] + L-Tryptophan [cytosol]
   Genes: k141_256_56 or k141_50_11 or k141_70_26

10. TYRabc
   ATP [cytosol] + H2O [cytosol] + L-Tyrosine [extracellular space] -> ADP [cytosol] + H+ [cytosol] + Phosphate [cytosol] + L-Tyrosine [cytosol]
   Genes: k141_256_56 or k141_50_11 or k141_70_26